One subsystem of Path2Models BMID000000140998, a genome-scale metabolic model of Borrelia turicatae (strain 91E135): 8 reactions and 6 genes.
The model assigns no subsystems; reactions are grouped by the KEGG pathway of their KEGG reaction, so a group may be only a fragment of its pathway. Arrows are two-way because the pipeline did not curate directions.

1. L-Glutamine amidohydrolase, EC 1.4.1.13, 1.4.7.1, 3.5.1.2, 3.5.1.38, 4.3.3.6, 6.3.5.4, 6.3.5.5
   H2O + L-glutamine zwitterion ⇌ NH4(+) + L-glutamate  (intracellular)

2. ATP:carbamate phosphotransferase, EC 2.7.2.2
   2 H(+) + carbamoyl phosphate(2-) + ADP ⇌ CO(2) + NH4(+) + ATP  (intracellular)
   Genes: BT0843A or MetaCyc_GJ88_853_MONOMER

3. Carbon-dioxide:ammonia ligase (ADP-forming,carbamate-phosphorylating), EC 6.3.4.16
   3 H(+) + carbamoyl phosphate(2-) + 2 ADP + phosphate ⇌ CO(2) + NH4(+) + H2O + 2 ATP  (intracellular)
   Genes: BT0843A

4. L-Arginine iminohydrolase, EC 3.5.3.15, 3.5.3.6
   H2O + L-argininium(1+) ⇌ NH4(+) + L-citrulline zwitterion  (intracellular)
   Genes: BT0841 or MetaCyc_GJ88_850_MONOMER

5. Carbamoyl-phosphate:L-ornithine carbamoyltransferase, EC 2.1.3.3
   H(+) + L-citrulline zwitterion + phosphate ⇌ L-ornithinium(1+) + carbamoyl phosphate(2-)  (intracellular)
   Genes: BT0842 or MetaCyc_GJ88_851_MONOMER

6. L-Arginine,NADPH:oxygen oxidoreductase (nitric-oxide-forming), EC 1.14.13.165, 1.14.13.39
   4 H2O + 2 L-citrulline zwitterion + 2 nitric oxide + 3 NADP(+) ⇌ H(+) + 4 dioxygen + 3 NADPH + 2 L-argininium(1+)  (intracellular)
   Genes: BT0841

7. 2-(Nomega-L-arginino)succinate arginine-lyase (fumarate-forming), EC 4.3.2.1
   L-argininium(1+) + fumarate(2-) ⇌ (N(omega)-L-arginino)succinate(1-)  (intracellular)

8. L-Citrulline:L-aspartate ligase (AMP-forming), EC 6.3.4.5
   H(+) + diphosphate(3-) + AMP + (N(omega)-L-arginino)succinate(1-) ⇌ L-citrulline zwitterion + ATP + L-aspartate(1-)  (intracellular)

Genes: BT0843A, MetaCyc_GJ88_853_MONOMER, BT0842, MetaCyc_GJ88_851_MONOMER, BT0841, MetaCyc_GJ88_850_MONOMER

Subsystem: Arginine and proline metabolism